A KEGG organism pathway
Organism: Amycolatopsis sp. BJA-103 (Prokaryotes > Bacteria > Actinomycetota > Amycolatopsis)
Projected from a reference pathway through KEGG orthologs, so not all of it need apply to this organism.

Reaction sequence 1:
Step 1: Acetyl-CoA + Oxaloacetate <=> Citrate. Citrate + CoA <=> Acetyl-CoA + H2O + Oxaloacetate (R00351, EC 2.3.3.1, 2.3.3.5). Catalysed by citrate synthase: BKN51_29360, BKN51_29535, BKN51_15170.
Step 2: Citrate <=> Isocitrate. Citrate <=> cis-Aconitate + H2O (R01325, EC 4.2.1.3). Catalysed by aconitate hydratase: acnA (BKN51_11295). Then: Isocitrate <=> cis-Aconitate + H2O (R01900, EC 4.2.1.3). Catalysed by aconitate hydratase: acnA. Alternatively: Citrate <=> Isocitrate (R01324, EC 4.2.1.3). Catalysed by aconitate hydratase: acnA.
Step 3: Isocitrate => 2-Oxoglutarate. Isocitrate + NADP+ <=> Oxalosuccinate + NADPH + H+ (R01899, EC 1.1.1.42). Catalysed by isocitrate dehydrogenase: BKN51_38290. Then: Oxalosuccinate <=> 2-Oxoglutarate + CO2 (R00268, EC 1.1.1.42). Catalysed by isocitrate dehydrogenase: BKN51_38290. Alternatively: Isocitrate + NADP+ <=> 2-Oxoglutarate + CO2 + NADPH + H+ (R00267, EC 1.1.1.42). Catalysed by isocitrate dehydrogenase: BKN51_38290.
Step 4: 2-Oxoglutarate + Enzyme N6-(lipoyl)lysine => [Dihydrolipoyllysine-residue succinyltransferase] S-succinyldihydrolipoyllysine. 2-Oxoglutarate + Thiamin diphosphate <=> 3-Carboxy-1-hydroxypropyl-ThPP + CO2 (R00621, EC 1.2.4.2). Catalysed by multifunctional 2-oxoglutarate metabolism enzyme: kgd (BKN51_27075). Then: 3-Carboxy-1-hydroxypropyl-ThPP + Enzyme N6-(lipoyl)lysine <=> [Dihydrolipoyllysine-residue succinyltransferase] S-succinyldihydrolipoyllysine + Thiamin diphosphate (R03316, EC 1.2.4.2). Catalysed by multifunctional 2-oxoglutarate metabolism enzyme: kgd. Alternatively: 2-Oxoglutarate + Enzyme N6-(lipoyl)lysine <=> [Dihydrolipoyllysine-residue succinyltransferase] S-succinyldihydrolipoyllysine + CO2 (R01700, EC 1.2.4.2). Catalysed by multifunctional 2-oxoglutarate metabolism enzyme: kgd.
Step 5: [Dihydrolipoyllysine-residue succinyltransferase] S-succinyldihydrolipoyllysine <=> Succinyl-CoA + Enzyme N6-(dihydrolipoyl)lysine. Succinyl-CoA + Enzyme N6-(dihydrolipoyl)lysine <=> CoA + [Dihydrolipoyllysine-residue succinyltransferase] S-succinyldihydrolipoyllysine (R02570, EC 2.3.1.61). Catalysed by multifunctional 2-oxoglutarate metabolism enzyme: kgd.
Step 6: Enzyme N6-(dihydrolipoyl)lysine <=> Enzyme N6-(lipoyl)lysine. Enzyme N6-(dihydrolipoyl)lysine + NAD+ <=> Enzyme N6-(lipoyl)lysine + NADH + H+ (R07618, EC 1.8.1.4). Catalysed by dihydrolipoyl dehydrogenase: BKN51_01120, BKN51_22300.
  Alternative to steps 4-5: 2-Oxoglutarate <=> Succinyl-CoA. 2 Reduced ferredoxin + Succinyl-CoA + CO2 + 2 H+ <=> 2 Oxidized ferredoxin + 2-Oxoglutarate + CoA (R01197, EC 1.2.7.11, 1.2.7.3). Catalysed by 2-oxoglutarate/2-oxoacid ferredoxin oxidoreductase subunit alpha: BKN51_36935; 2-oxoglutarate/2-oxoacid ferredoxin oxidoreductase subunit beta: BKN51_36930.
Step 7: Succinyl-CoA <=> Succinate. ATP + Succinate + CoA <=> ADP + Orthophosphate + Succinyl-CoA (R00405, EC 6.2.1.5). Catalysed by succinyl-CoA synthetase alpha subunit: BKN51_38100; succinyl-CoA synthetase beta subunit: BKN51_38095.
Step 8: Succinate <=> Fumarate. Quinone + Succinate <=> Hydroquinone + Fumarate (R02164, EC 1.3.5.1). Catalysed by succinate dehydrogenase flavoprotein subunit: BKN51_04270, BKN51_38400; succinate dehydrogenase iron-sulfur subunit: BKN51_04275, BKN51_38395; succinate dehydrogenase cytochrome b subunit: BKN51_38410; succinate dehydrogenase membrane anchor subunit: BKN51_38405.
Step 9: Fumarate <=> (S)-Malate. (S)-Malate <=> Fumarate + H2O (R01082, EC 4.2.1.2). Catalysed by fumarate hydratase, class I: BKN51_05350; fumarate hydratase, class II: aspA (BKN51_27655).
Step 10: (S)-Malate <=> Oxaloacetate. (S)-Malate + NAD+ <=> Oxaloacetate + NADH + H+ (R00342, EC 1.1.1.37). Catalysed by malate dehydrogenase: BKN51_13360.

Reaction sequence 2:
Step 1: Pyruvate + Thiamin diphosphate => 2-(alpha-Hydroxyethyl)thiamine diphosphate. Pyruvate + Thiamin diphosphate <=> 2-(alpha-Hydroxyethyl)thiamine diphosphate + CO2 (R00014, EC 1.2.4.1). Catalysed by pyruvate dehydrogenase E1 component: BKN51_22525.
Step 2: 2-(alpha-Hydroxyethyl)thiamine diphosphate + Enzyme N6-(lipoyl)lysine <=> [Dihydrolipoyllysine-residue acetyltransferase] S-acetyldihydrolipoyllysine + Thiamin diphosphate (R03270, EC 1.2.4.1). Catalysed by pyruvate dehydrogenase E1 component: BKN51_22525.
Step 3: [Dihydrolipoyllysine-residue acetyltransferase] S-acetyldihydrolipoyllysine <=> Acetyl-CoA + Enzyme N6-(dihydrolipoyl)lysine. Acetyl-CoA + Enzyme N6-(dihydrolipoyl)lysine <=> CoA + [Dihydrolipoyllysine-residue acetyltransferase] S-acetyldihydrolipoyllysine (R02569, EC 2.3.1.12). Catalysed by pyruvate dehydrogenase E2 component (dihydrolipoyllysine-residue acetyltransferase): BKN51_22305.
  Alternative to steps 1-3: Pyruvate => Acetyl-CoA. Pyruvate + CoA + NAD+ <=> Acetyl-CoA + CO2 + NADH + H+ (R00209, EC 1.2.1.104). Catalysed by pyruvate dehydrogenase E1 component: BKN51_22525; dihydrolipoyl dehydrogenase: BKN51_01120, BKN51_22300; pyruvate dehydrogenase E2 component (dihydrolipoyllysine-residue acetyltransferase): BKN51_22305. Alternatively: 2 Reduced ferredoxin + Acetyl-CoA + CO2 + 2 H+ <=> 2 Oxidized ferredoxin + Pyruvate + CoA (R01196, EC 1.2.7.11). Catalysed by 2-oxoglutarate/2-oxoacid ferredoxin oxidoreductase subunit alpha: BKN51_36935; 2-oxoglutarate/2-oxoacid ferredoxin oxidoreductase subunit beta: BKN51_36930.
Step 4: Enzyme N6-(dihydrolipoyl)lysine <=> Enzyme N6-(lipoyl)lysine. Reaction R07618 (BKN51_01120, BKN51_22300), as in step 6 of reaction sequence 1.

Further reactions:
  Oxaloacetate => Phosphoenolpyruvate. GTP + Oxaloacetate <=> GDP + Phosphoenolpyruvate + CO2 (R00431, EC 4.1.1.32). Catalysed by phosphoenolpyruvate carboxykinase (GTP): BKN51_33375.
  Oxaloacetate => Phosphoenolpyruvate. ITP + Oxaloacetate <=> IDP + Phosphoenolpyruvate + CO2 (R00726, EC 4.1.1.32). Catalysed by phosphoenolpyruvate carboxykinase (GTP): BKN51_33375.
  Pyruvate => Oxaloacetate. ATP + Pyruvate + HCO3- <=> ADP + Orthophosphate + Oxaloacetate (R00344, EC 6.4.1.1). Catalysed by pyruvate carboxylase: BKN51_24075.

Compounds on the reference map, across all species:
Pyruvate; Acetyl-CoA; 2-Oxoglutarate; Oxaloacetate; Succinate; Thiamin diphosphate; Phosphoenolpyruvate; Succinyl-CoA; Fumarate; (S)-Malate; Citrate; Isocitrate; cis-Aconitate; 2-(alpha-Hydroxyethyl)thiamine diphosphate; Oxalosuccinate; 3-Carboxy-1-hydroxypropyl-ThPP; Enzyme N6-(lipoyl)lysine; Enzyme N6-(dihydrolipoyl)lysine; [Dihydrolipoyllysine-residue succinyltransferase] S-succinyldihydrolipoyllysine; [Dihydrolipoyllysine-residue acetyltransferase] S-acetyldihydrolipoyllysine

The pathway described above: Citrate cycle (TCA cycle) - Amycolatopsis sp. BJA-103
KEGG pathway amyb00020
Class: Metabolism > Carbohydrate metabolism

The citrate cycle (TCA cycle, Krebs cycle) is an important aerobic pathway for the final steps of the oxidation of carbohydrates and fatty acids. The cycle starts with acetyl-CoA, the activated form of acetate, derived from glycolysis and pyruvate oxidation for carbohydrates and from beta oxidation of fatty acids. The two-carbon acetyl group in acetyl-CoA is transferred to the four-carbon compound of oxaloacetate to form the six-carbon compound of citrate. In a series of reactions two carbons in citrate are oxidized to CO2 and the reaction pathway supplies NADH for use in the oxidative phosphorylation and other metabolic processes. The pathway also supplies important precursor metabolites including 2-oxoglutarate. At the end of the cycle the remaining four-carbon part is transformed back to oxaloacetate. According to the genome sequence data, many organisms seem to lack genes for the full cycle, but contain genes for specific segments.

Modules complete in this genome:
  Citrate cycle, first carbon oxidation, oxaloacetate => 2-oxoglutarate (M00010)
  Citrate cycle, second carbon oxidation, 2-oxoglutarate => oxaloacetate (M00011)
  Gluconeogenesis, oxaloacetate => fructose-6P (M00003)
  Citrate cycle (TCA cycle, Krebs cycle) (M00009)
  Pyruvate oxidation, pyruvate => acetyl-CoA (M00307)
  Methylcitrate cycle (M00982)

Related pathways:
  Glycolysis / Gluconeogenesis; Ascorbate and aldarate metabolism; Fatty acid biosynthesis; Fatty acid degradation; Oxidative phosphorylation; Arginine biosynthesis; Alanine, aspartate and glutamate metabolism; Valine, leucine and isoleucine degradation; Tyrosine metabolism; D-Amino acid metabolism; Glyoxylate and dicarboxylate metabolism
